acetan biosynthesis in an organism or community that the file does not name
Subsystem of Prokaryote_Universal (emmamglass/reconstructor), a genome-scale metabolic model of an organism or community that the file does not name. It holds 7 reactions.
The model file names no subsystems; reactions are grouped by the subsystem or pathway that their identifiers have in BiGG, VMH, KEGG or MetaCyc, so a group may be only a fragment of its pathway.

1. beta-D-glucoronate-(1,2)-alpha-D-mannosyl-(1,3)-beta-D-glucosyl-(1,4)-alpha-D-glucosyl-diphosphoundecaprenol glucosyltransferase (rxn22154_c)
   GlcA-beta-(1,2)-D-Man-alpha-(1,3)-D-Glc-beta-(1,4)-Glc-alpha-1-diphosphoundecaprenol + UDP-GLUCOSE <=> UDP + Glc-alpha-(1,4)-GlcA-beta-(1,2)-D-Man-alpha-(1,3)-D-Glc-beta-(1,4)-Glc-alpha-1-diphosphoundecaprenol  (cytosol)

2. alpha-D-glucosyl-(1,2)-beta-D-glucoronate-(1,2)-alpha-D-mannosyl-(1,3)-beta-D-glucosyl-(1,4)-alpha-D-glucosyl-diphosphoundecaprenol glucosyltransferase (rxn22156_c)
   Glc-alpha-(1,4)-GlcA-beta-(1,2)-D-Man-alpha-(1,3)-D-Glc-beta-(1,4)-Glc-alpha-1-diphosphoundecaprenol + UDP-GLUCOSE <=> UDP + Glc-beta-(1,6)-Glc-alpha-(1,4)-GlcA-beta-(1,2)-D-Man-alpha-(1,3)-D-Glc-beta-(1,4)-Glc-alpha-1-diphosphoundecaprenol  (cytosol)

3. beta-D-glucosyl-(1,6)-alpha-D-glucosyl-(1,2)-beta-D-glucoronate-(1,2)-alpha-D-mannosyl-(1,3)-beta-D-glucosyl-(1,4)-alpha-D-glucosyl-diphosphoundecaprenol rhamnosyltransferase (rxn22158_c)
   dTDP-rhamnose + Glc-beta-(1,6)-Glc-alpha-(1,4)-GlcA-beta-(1,2)-D-Man-alpha-(1,3)-D-Glc-beta-(1,4)-Glc-alpha-1-diphosphoundecaprenol <=> dTDP + L-Rha-beta-(1,6)-Glc-beta-(1,6)-Glc-alpha-(1,4)-GlcA-beta-(1,2)-D-Man-alpha-(1,3)-D-Glc-beta-(1,4)-Glc-alpha-1-diphosphoundecaprenol  (cytosol)

4. beta-L-rhamnosyl-(1,6)-beta-D-glucosyl-(1,6)-alpha-D-glucosyl-(1,2)-beta-D-glucoronate-(1,2)-alpha-D-mannosyl-(1,3)-beta-D-glucosyl-(1,4)-alpha-D-glucosyl-diphosphoundecaprenol mannosyl:acertyl transferase (rxn22159_c)
   Acetyl-CoA + L-Rha-beta-(1,6)-Glc-beta-(1,6)-Glc-alpha-(1,4)-GlcA-beta-(1,2)-D-Man-alpha-(1,3)-D-Glc-beta-(1,4)-Glc-alpha-1-diphosphoundecaprenol <=> CoA + L-Rha-beta-(1,6)-Glc-beta-(1,6)-Glc-alpha-(1,4)-GlcA-beta-(1,2)-6-O-Ac-D-Man-alpha-(1,3)-D-Glc-beta-(1,4)-Glc-alpha-1-diphosphoundecaprenol  (cytosol)

5. RXN-11809 (rxn22160_c)
   Acetyl-CoA + L-Rha-beta-(1,6)-Glc-beta-(1,6)-Glc-alpha-(1,4)-GlcA-beta-(1,2)-6-O-Ac-D-Man-alpha-(1,3)-D-Glc-beta-(1,4)-Glc-alpha-1-diphosphoundecaprenol <=> CoA + L-Rha-beta-(1,6)-Glc-beta-(1,6)-Glc-alpha-(1,4)-GlcA-beta-(1,2)-6-O-Ac-D-Man-alpha-(1,3)-D-Glc-beta-(1,4)-6-O-ac-Glc-alpha-1-diphosphoundecaprenol  (cytosol)

6. alpha-D-glucosyl-(1,2)-beta-D-glucoronate-(1,2)-alpha-D-mannosyl-(1,3)-beta-D-glucosyl-(1,4)-alpha-D-glucosyl-diphosphoundecaprenol glucosyltransferase (rxn37096_c)
   UDP-glucose + Glc-alpha-(1,4)-GlcA-beta-(1,2)-D-Man-alpha-(1,3)-D-Glc-beta-(1,4)-Glc-alpha-1-diphosphoundecaprenol <=> UDP + Glc-beta-(1,6)-Glc-alpha-(1,4)-GlcA-beta-(1,2)-D-Man-alpha-(1,3)-D-Glc-beta-(1,4)-Glc-alpha-1-diphosphoundecaprenol  (cytosol)

7. beta-D-glucoronate-(1,2)-alpha-D-mannosyl-(1,3)-beta-D-glucosyl-(1,4)-alpha-D-glucosyl-diphosphoundecaprenol glucosyltransferase (rxn37095_c)
   UDP-glucose + GlcA-beta-(1,2)-D-Man-alpha-(1,3)-D-Glc-beta-(1,4)-Glc-alpha-1-diphosphoundecaprenol <=> UDP + Glc-alpha-(1,4)-GlcA-beta-(1,2)-D-Man-alpha-(1,3)-D-Glc-beta-(1,4)-Glc-alpha-1-diphosphoundecaprenol  (cytosol)